One subsystem of HalomonasmodelV3 (EnuhBlaise/Halomonas-elongata-Genome-Scale-Model), a genome-scale metabolic model of Halomonas: 9 reactions and 13 genes.
The model file names no subsystems; reactions are grouped by the subsystem or pathway that their identifiers have in BiGG, VMH, KEGG or MetaCyc, so a group may be only a fragment of its pathway.

1. Alanine racemase, EC 5.1.1.1
   L-Alanine <=> D-Alanine  (cytosol)
   Genes: fig_2745_489_peg_717

2. D-Amino acid dehydrogenase, EC 1.4.99.1
   D-Alanine + FAD + H2O => FADH2 + Ammonium + Pyruvate  (cytosol)
   Genes: fig_2745_489_peg_1898

3. L-alanine transaminase, EC 2.6.1.2
   2-Oxoglutarate + L-Alanine <=> L-Glutamate + Pyruvate  (cytosol)
   Genes: fig_2745_489_peg_2535 or fig_2745_489_peg_3396 or fig_2745_489_peg_997

4. Aspartate transaminase, EC 2.6.1.1
   2-Oxoglutarate + L-Aspartate <=> L-Glutamate + Oxaloacetate  (cytosol)
   Genes: fig_2745_489_peg_1382 or fig_2745_489_peg_1897 or fig_2745_489_peg_192 or fig_2745_489_peg_2835 or fig_2745_489_peg_648 or fig_2745_489_peg_997

5. Aspartate semialdehyde dehydrogenase  irreversible, EC 1.2.1.11
   4-Phospho-L-aspartate + H+ + NADPH => L-Aspartate 4-semialdehyde + NADP+ + Phosphate  (cytosol)
   Genes: fig_2745_489_peg_1915

6. L-asparaginase, EC 3.5.1.38
   L-Asparagine + H2O => L-Aspartate + Ammonium  (periplasm)
   Genes: fig_2745_489_peg_2185

7. L-asparaginase, EC 3.5.1.38
   L-Asparagine + H2O => L-Aspartate + Ammonium  (cytosol)
   Genes: fig_2745_489_peg_2185

8. L-aspartate oxidase, EC 1.4.3.2
   L-Aspartate + H2O + O2 => Hydrogen peroxide + Ammonium + Oxaloacetate  (cytosol)
   Genes: fig_2745_489_peg_2713

9. Asparagine synthetase, EC 6.3.1.1
   L-Aspartate + ATP + Ammonium => AMP + L-Asparagine + H+ + Diphosphate  (cytosol)

Subsystem: Alanine and Aspartate Metabolism